One subsystem of Burkholderia.gladioli_13_model (LanCong07/maize), a genome-scale metabolic model of Burkholderia gladioli: 7 reactions and 2 genes.
The model file names no subsystems; reactions are grouped by the subsystem or pathway that their identifiers have in BiGG, VMH, KEGG or MetaCyc, so a group may be only a fragment of its pathway.

1. Dehydroshikimate dehydratase, EC 4.2.1.118
   3-Dehydroshikimate → 3,4-Dihydroxybenzoate + H2O  (cytosol)
   Genes: bin2_fa_35

2. Protocatechuate 3 4 dioxygenase, EC 1.13.11.3
   3,4-Dihydroxybenzoate + O2 → Cis,cis-Butadiene-1,2,4-tricarboxylate + 2 H+  (cytosol)

3. 3 carboxy cis cis muconate cycloisomerase, EC 5.5.1.2
   Cis,cis-Butadiene-1,2,4-tricarboxylate + H+ → 4-Carboxymuconolactone  (cytosol)

4. 3-oxoadipate enol-lactone hydrolase, EC 3.1.1.24
   5-Oxo-4,5-dihydrofuran-2-acetate + H2O → 3-Oxoadipate + H+  (cytosol)

5. 3-oxoadipate CoA-transferase, EC 2.8.3.6
   3-Oxoadipate + Succinyl-CoA → 3-Oxoadipyl-CoA + Succinate  (cytosol)

6. VanillinNAD oxidoreductase, EC 1.2.1.67
   H2O + NAD+ + Vanillin → 2 H+ + NADH + Vanillate  (cytosol)
   Genes: bin2_fa_51

7. Vanillateoxygen oxidoreductase  demethylating, EC 1.14.13.82
   H+ + NADH + O2 + Vanillate → 3,4-Dihydroxybenzoate + Formaldehyde + H2O + NAD+  (cytosol)

Genes: bin2_fa_35, bin2_fa_51

Subsystem: Aromatic Compounds Degradation, B Ketoadipate pathway